Starch and sucrose metabolism in Clostridium paraputrificum (metagenomic species pangenome msp_0347)
Subsystem of Gut microbiome atlas model msp_0347, a genome-scale metabolic model of Clostridium paraputrificum (metagenomic species pangenome msp_0347). It holds 22 reactions.
The model file names no subsystems; reactions are grouped by the subsystem or pathway that their identifiers have in BiGG, VMH, KEGG or MetaCyc, so a group may be only a fragment of its pathway.

reaction | equation | compartment | EC | gene rule | PMID
beta-D-Glucoside glucohydrolase | H2O + CELB → 2 beta-D-Glucose | cytosol | 3.2.1.21 | - | -
1,4-beta-D-Glucan glucohydrolase | H2O + CELB → 2 D-Glucose | cytosol | 3.2.1.74, 3.2.1.21 | - | -
Cellobiose:orthophosphate alpha-D-glucosyltransferase | Phosphate + H+ + CELB ⇌ D-Glucose + Glucose-1-phosphate | cytosol | 2.4.1.20 | - | -
alpha,alpha-Trehalose:orthophosphate beta-D-glucosyltransferase | Phosphate + H+ + TRHL ⇌ D-Glucose + beta-D-Glucose 1-phosphate | cytosol | 2.4.1.64 | - | -
Amylomaltase (maltotriose) | Maltose + Amylotriose ⇌ D-Glucose + Maltotetraose | cytosol | 2.4.1.25 | - | -
Amylomaltase (maltotetraose) | Maltose + Maltotetraose ⇌ D-Glucose + Maltopentaose | cytosol | 2.4.1.25 | - | -
Amylomaltase (maltopentaose) | Maltose + Maltopentaose ⇌ D-Glucose + Maltohexaose | cytosol | 2.4.1.25 | - | -
beta-D-Glucose 1-phosphate 1,6-phosphomutase | beta-D-Glucose 1-phosphate ⇌ beta-D-Glucose 6-phosphate | cytosol | 5.4.2.6 | - | -
Sucrose:orthophosphate alpha-D-glucosyltransferase | Phosphate + H+ + Sucrose ⇌ D-Fructose + Glucose-1-phosphate | cytosol | 2.4.1.7 | - | -
ATP:alpha-D-glucose-1-phosphate adenyltransferase | ATP + Glucose-1-phosphate ⇌ PPi + ADPglucose | cytosol | 2.7.7.27 | - | -
1,4-alpha-D-Glucan:orthophosphate alpha-D-glucosyltransferase | Phosphate + H+ + Starch ⇌ Glucose-1-phosphate + Amylose | cytosol | 2.4.1.1 | - | -
Protein-N(pai)-phosphohistidine:sugar N(pai)-phosphotransferase | H+ + Sucrose + Protein N-pros-phosphohistidine → 6-Phosphosucrose + Protein histidine | cytosol | 2.7.1.69 | - | -
Sucrose 6-phosphate fructohydrolase | H2O + 6-Phosphosucrose → D-glucose-6-phosphate + D-Fructose | cytosol | 3.2.1.26 | - | -
Dextrin 6-alpha-D-glucanohydrolase | H2O + Starch → D-Glucose + Amylose | cytosol | 3.2.1.33 | - | -
Cyclomaltodextrin dextrin-hydrolase (decyclizing) | H2O + Cyclomaltodextrin → Maltodextrin | cytosol | 3.2.1.54 | - | -
D-Glucoside glucohydrolase | H2O + D-Glucoside → D-Glucose + ROH | cytosol | 3.2.1.21 | - | -
rxn11965 | H+ + TRHL + Protein N-pros-phosphohistidine → Trehalose 6-phosphate + Protein histidine | cytosol | 2.7.1.69 | - | -
alpha,alpha-Trehalose-6-phosphate phosphoglucohydrolase | H2O + Trehalose 6-phosphate → D-Glucose + D-glucose-6-phosphate | cytosol | 3.2.1.122, 3.2.1.93 | - | -
1,4-alpha-D-Glucan maltohydrolase | Starch → 4 D-Glucose + Maltose | cytosol | 3.2.1.2 | - | -
alpha-D-Glucoside glucohydrolase | H2O + Maltose → 2 D-Glucose | cytosol | 3.2.1.20 | - | -
Protein-N(pai)-phosphohistidine:sugar N(pai)-phosphotransferase | H+ + Maltose + Protein N-pros-phosphohistidine → maltose-6-phosphate + Protein histidine | cytosol | 2.7.1.69 | - | -
Maltose-6'-phosphate 6-phosphoglucohydrolase | H2O + maltose-6-phosphate → D-Glucose + D-glucose-6-phosphate | cytosol | 3.2.1.122 | - | -